Valine, leucine, and isoleucine metabolism in Staphylococcus aureus subsp aureus IS 88
Subsystem of AGORA2 Staphylococcus aureus subsp aureus IS 88, a genome-scale metabolic model of Staphylococcus aureus subsp aureus IS 88, version 2.01. It holds 33 reactions and 26 genes.

- 2-methylbutanoyl-CoA(4-) + dihydrolipoamide ⇌ S-(2-Methylbutanoyl)-dihydrolipoamide + CoA in the cytosol. (S)-2-methylbutanoyl-CoA:enzyme N6-(dihydrolipoyl)lysine S-(2-methylbutanoyl)transferase (EC 2.3.1.168), encoded by IS88_RS16505.
- dihydrolipoamide + Isovaleryl-CoA ⇌ S-(2-Methylbutanoyl)-dihydrolipoamide + CoA in the cytosol. 3-methylbutanoyl-CoA:enzyme N6-(dihydrolipoyl)lysine (EC 2.3.1.168), encoded by IS88_RS16505.
- 2-Methyl-1-hydroxybutyl-TPP + lipoamide ⇌ S-(2-Methylbutanoyl)-dihydrolipoamide + Thiamine diphosphate in the cytosol. LPAMMBT2 (EC 1.2.4.4), encoded by IS88_RS07465 and IS88_RS07460.
- 3-methyl-2-oxobutanoate + H+ + Thiamine diphosphate → 2-Methyl-1-hydroxypropyl-TPP + CO2 in the cytosol. Branched-chain alpha-keto acid dehydrogenase, E1 component, beta subunit (EC 1.2.4.4), encoded by IS88_RS07465 and IS88_RS07460.
- 2-Methyl-1-hydroxypropyl-TPP + lipoamide ⇌ S-(2-Methylpropanoyl)-dihydrolipoamide + Thiamine diphosphate in the cytosol. LPAMMPT (EC 1.2.4.4), encoded by IS88_RS07460 and IS88_RS07465.
- dihydrolipoamide + isobutyryl-CoA(4-) ⇌ S-(2-Methylpropanoyl)-dihydrolipoamide + CoA in the cytosol. 2-methylpropanoyl-coa[c]:enzyme N6-(dihydrolipoyl)lysine (EC 2.3.1.168), encoded by IS88_RS16505.
- 3-methyl-2-oxopentanoate + H+ + Thiamine diphosphate → 2-Methyl-1-hydroxybutyl-TPP + CO2 in the cytosol. 3 methyl 2 oxopentanoate decarboxylase (EC 1.2.4.4), encoded by IS88_RS07465 and IS88_RS07460.
- 4-methyl-2-oxopentanoate + H+ + Thiamine diphosphate → 3-Methyl-1-hydroxybutyl-TPP + CO2 in the cytosol. 4-methyl-2-oxopentanoate decarboxylase (EC 1.2.4.4), encoded by IS88_RS07465 and IS88_RS07460.
- 3-Methyl-1-hydroxybutyl-TPP + lipoamide ⇌ S-(3-Methylbutanoyl)-dihydrolipoamide + Thiamine diphosphate in the cytosol. LPAMMBT (EC 1.2.4.4), encoded by IS88_RS07465 and IS88_RS07460.
- 2-Oxobutanoate + Hydroxy ethyl Thiamin diphosphate ⇌ (S)-2-Aceto-2-hydroxybutanoate + Thiamine diphosphate in the cytosol. (S)-2-Aceto-2-hydroxybutanoate pyruvate-lyase (carboxylating) (EC 2.2.1.6), encoded by 904778.3.33_7.peg or 904778.3.34_6.peg.
- (S)-2-Aceto-2-hydroxybutanoate ⇌ (R)-3-Hydroxy-3-methyl-2-oxopentanoate in the cytosol. (S)-2-Aceto-2-hydroxybutanoate isomerase (EC 1.1.1.86, 5.4.99.3), encoded by IS88_RS04740.
- (R)-2,3-Dihydroxy-3-methylpentanoate + NADP+ ⇌ (R)-3-Hydroxy-3-methyl-2-oxopentanoate + H+ + NADPH in the cytosol. (R)-2,3-Dihydroxy-3-methylpentanoate:NADP+ oxidoreductase (EC 1.1.1.86), encoded by IS88_RS04740.
- (S)-2-Aceto-2-hydroxybutanoate + H+ + NADPH ⇌ (R)-2,3-Dihydroxy-3-methylpentanoate + NADP+ in the cytosol. ketol-acid reductoisomerase (2-Acetolactate) (EC 1.1.1.86), encoded by 904778.3.32.peg.
- (R)-2,3-Dihydroxy-3-methylpentanoate → 3-methyl-2-oxopentanoate + H2O in the cytosol. Dihydroxy-acid dehydratase (2,3-dihydroxy-3-methylpentanoate) (EC 4.2.1.9), encoded by 904778.3.35.peg.
- 2-Oxoglutarate + L-isoleucine ⇌ 3-methyl-2-oxopentanoate + L-glutamate in the cytosol. Isoleucine Transaminase (EC 2.6.1.42), encoded by 904778.3.1587_18.peg.
- 2-Oxoglutarate + L-leucine ⇌ 4-methyl-2-oxopentanoate + L-glutamate in the cytosol. Leucine Transaminase (EC 2.6.1.42, 2.6.1.6, 2.6.1.67), encoded by 904778.3.1587_18.peg.
- 2-Oxoglutarate + L-valine ⇌ 3-methyl-2-oxobutanoate + L-glutamate in the cytosol. Valine Transaminase (EC 2.6.1.42, 2.6.1.6), encoded by 904778.3.1587_18.peg.
- 3-Carboxy-3-hydroxy-4-methylpentanoate + CoA + H+ ⇌ 3-methyl-2-oxobutanoate + Acetyl-CoA + H2O in the cytosol. 3-methyl-2-oxobutanoate synthase (EC 2.3.3.13, 4.1.3.12), encoded by 904778.3.31.peg.
- H+ + Pyruvate + Thiamine diphosphate → CO2 + Hydroxy ethyl Thiamin diphosphate in the cytosol. pyruvatethiamin diphosphate acetaldehydetransferase (EC 2.2.1.6), encoded by IS88_RS05345 or (IS88_RS04745 and IS88_RS04750) or IS88_RS17180 or (IS88_RS11505 and IS88_RS11510).
- (S)-2-Acetolactate + Thiamine diphosphate ⇌ Hydroxy ethyl Thiamin diphosphate + Pyruvate in the cytosol. 2-Acetolactate pyruvate-lyase (carboxylating) (EC 2.2.1.6), encoded by 904778.3.33_7.peg or 904778.3.34_6.peg.
- S-Acetyldihydrolipoamide + Thiamine diphosphate → Hydroxy ethyl Thiamin diphosphate + lipoamide in the cytosol. Lipoamide synthase (EC 1.2.4.1), encoded by IS88_RS11505 and IS88_RS11510.
- 2 2-methylbutanoyl-CoA(4-) + O2 → 2 2-methylcrotonoyl-CoA(4-) + 2 H2O in the cytosol. (S)-2-methylbutanoyl-CoA:oxygen 2,3-oxidoreductase (EC 1.3.8.1), encoded by IS88_RS05405 or IS88_RS16020.
- (R)-2,3-Dihydroxy-3-methylbutanoate → 3-methyl-2-oxobutanoate + H2O in the cytosol. dihydroxy-acid dehydratase (2,3-dihydroxy-3-methylbutanoate) (EC 4.2.1.9), encoded by 904778.3.35.peg.
- 3-hydroxy-2-methylpropanoate + NAD+ → 2-methyl-3-oxopropanoate + H+ + NADH in the cytosol. 3 hydroxyisobutyrate dehydrogenase (EC 1.1.1.31), encoded by IS88_RS10610 or IS88_RS16320.
- D-erythro-3-Methylmalate + NAD+ → 2-Oxobutanoate + CO2 + NADH in the cytosol. (2R,3S)-3-methylmalate:NAD+ oxidoreductase, encoded by 904778.3.30.peg.
- 3-Carboxy-2-hydroxy-4-methylpentanoate + NAD+ ⇌ 3-Carboxy-4-methyl-2-oxopentanoate + H+ + NADH in the cytosol. 3-isopropylmalate dehydrogenase (EC 1.1.1.85), encoded by 904778.3.30.peg.
- 3-Carboxy-4-methyl-2-oxopentanoate + H+ → 4-methyl-2-oxopentanoate + CO2 in the cytosol. 2-Oxo-4-methyl-3-carboxypentanoate decarboxylation (EC 1.1.1.85), no gene assigned.
- 3-Carboxy-2-hydroxy-4-methylpentanoate ⇌ 2-Isopropylmaleate + H2O in the cytosol. 3-isopropylmalate dehydratase (EC 4.2.1.33), encoded by 904778.3.28_16.peg or 904778.3.29_15.peg.
- 2-Isopropylmaleate + H2O ⇌ 3-Carboxy-3-hydroxy-4-methylpentanoate in the cytosol. 2-isopropylmalate hydratase (EC 4.2.1.33), encoded by 904778.3.28_16.peg or 904778.3.29_15.peg.
- (R)-2,3-Dihydroxy-3-methylbutanoate + NADP+ ⇌ (S)-2-Acetolactate + H+ + NADPH in the cytosol. ketol-acid reductoisomerase (2,3-dihydroxy-3-methylbutanoate) (EC 1.1.1.86), encoded by 904778.3.32.peg.
- (S)-2-Acetolactate ⇌ 2-Oxo-3-hydroxyisovalerate in the cytosol. (S)-2-Acetolactate isomerase (EC 5.4.99.3, 1.1.1.86), encoded by 904778.3.32.peg.
- (R)-2,3-Dihydroxy-3-methylbutanoate + NADP+ ⇌ 2-Oxo-3-hydroxyisovalerate + H+ + NADPH in the cytosol. ketol-acid reductoisomerase (2,3-dihydroxy-3-methylbutanoate) (EC 1.1.1.86), encoded by 904778.3.32.peg.
- 2-methylacetoacetyl-CoA(4-) + CoA → Acetyl-CoA + Propanoyl-CoA in the cytosol. 2-Methylacetyl-CoA thiolase (EC 2.3.1.16), encoded by IS88_RS09970 or IS88_RS12845 or IS88_RS10615.

Genes: IS88_RS04740, IS88_RS16505, IS88_RS07465, IS88_RS07460, 904778.3.31.peg, 904778.3.33_7.peg, 904778.3.34_6.peg, IS88_RS05345, IS88_RS04745, IS88_RS04750, IS88_RS17180, IS88_RS11505, IS88_RS11510, IS88_RS05405, IS88_RS16020, 904778.3.32.peg, 904778.3.35.peg, IS88_RS10610, IS88_RS16320, 904778.3.1587_18.peg, 904778.3.30.peg, 904778.3.28_16.peg, 904778.3.29_15.peg, IS88_RS09970, IS88_RS12845, IS88_RS10615